Porphyrin metabolism - Mannheimia haemolytica M42548
KEGG pathway mhx00860
Organism: Mannheimia haemolytica M42548 (Prokaryotes > Bacteria > other Gammaproteobacteria > Mannheimia)
Projected from a reference pathway through KEGG orthologs, so not all of it need apply to this organism.
Class: Metabolism > Metabolism of cofactors and vitamins

[Heme biosynthesis, plants and bacteria, glutamate => heme (module M00121, complete in this genome)]
Step 1: L-Glutamate => L-Glutamyl-tRNA(Glu). tRNA(Glu) + L-Glutamate + ATP <=> L-Glutamyl-tRNA(Glu) + Diphosphate + AMP (R05578, EC 6.1.1.17). Catalysed by glutamyl-tRNA synthetase: gltX (MHH_c00880).
Step 2: L-Glutamyl-tRNA(Glu) => (S)-4-Amino-5-oxopentanoate. L-Glutamyl-tRNA(Glu) + NADPH + H+ <=> (S)-4-Amino-5-oxopentanoate + tRNA(Glu) + NADP+ (R04109, EC 1.2.1.70). Catalysed by glutamyl-tRNA reductase: hemA (MHH_c14560).
Step 3: (S)-4-Amino-5-oxopentanoate => 5-Aminolevulinate. 5-Aminolevulinate <=> (S)-4-Amino-5-oxopentanoate (R02272, EC 5.4.3.8). Catalysed by glutamate-1-semialdehyde 2,1-aminomutase: hemL (MHH_c03520).
Step 4: 5-Aminolevulinate => Porphobilinogen. 2 5-Aminolevulinate <=> Porphobilinogen + 2 H2O (R00036, EC 4.2.1.24). Catalysed by porphobilinogen synthase: hemB (MHH_c02000).
Step 5: Porphobilinogen => Hydroxymethylbilane. 4 Porphobilinogen + H2O <=> Hydroxymethylbilane + 4 Ammonia (R00084, EC 2.5.1.61). Catalysed by hydroxymethylbilane synthase: hemC (MHH_c26170).
Step 6: Hydroxymethylbilane => Uroporphyrinogen III. Hydroxymethylbilane <=> Uroporphyrinogen III + H2O (R03165, EC 4.2.1.75). Catalysed by uroporphyrinogen-III synthase: hemD (MHH_c26160).
Step 7: Uroporphyrinogen III => Coproporphyrinogen III. Uroporphyrinogen III <=> Coproporphyrinogen III + 4 CO2 (R03197, EC 4.1.1.37). Catalysed by uroporphyrinogen decarboxylase: hemE (MHH_c00570).
Step 8: Coproporphyrinogen III => Protoporphyrinogen IX. Coproporphyrinogen III + 2 S-Adenosyl-L-methionine <=> Protoporphyrinogen IX + 2 CO2 + 2 L-Methionine + 2 5'-Deoxyadenosine (R06895, EC 1.3.98.3). Catalysed by oxygen-independent coproporphyrinogen III oxidase: hemN (MHH_c24240).
Step 9: Protoporphyrinogen IX => Protoporphyrin. Protoporphyrinogen IX + 3 Quinone <=> Protoporphyrin + 3 Hydroquinone (R09489, EC 1.3.5.3). Catalysed by menaquinone-dependent protoporphyrinogen oxidase: hemG (MHH_c04690).
Step 10: Protoporphyrin => Heme. Protoporphyrin + Fe2+ <=> Heme + 2 H+ (R00310, EC 4.98.1.1). Catalysed by protoporphyrin/coproporphyrin ferrochelatase: hemH (MHH_c09690).

[Further reactions]
* Uroporphyrinogen III => Precorrin 2. 2 S-Adenosyl-L-methionine + Uroporphyrinogen III <=> 2 S-Adenosyl-L-homocysteine + Precorrin 2 (R03194, EC 2.1.1.107). Catalysed by uroporphyrin-III C-methyltransferase: hemX (MHH_c26150).
* Coproporphyrin III => Fe-coproporphyrin III. Fe-coproporphyrin III + 2 H+ <=> Coproporphyrin III + Fe2+ (R11329, EC 4.99.1.9). Catalysed by protoporphyrin/coproporphyrin ferrochelatase: hemH.
* Uroporphyrinogen I => Coproporphyrinogen I. Uroporphyrinogen I <=> Coproporphyrinogen I + 4 CO2 (R04972, EC 4.1.1.37). Catalysed by uroporphyrinogen decarboxylase: hemE.
* Heme => Biliverdin-IX-delta + Fe2+. Heme + 3 Reduced acceptor + 3 Oxygen <=> Biliverdin-IX-delta + CO + Fe2+ + 3 Acceptor + 3 H2O (R11816, EC 1.14.99.58). Catalysed by heme oxygenase (biliverdin-IX-beta and delta-forming): hugZ (MHH_c10750).
* Heme => Biliverdin-IX-beta + Fe2+. Heme + 3 Reduced acceptor + 3 Oxygen <=> Biliverdin-IX-beta + CO + Fe2+ + 3 Acceptor + 3 H2O (R11817, EC 1.14.99.58). Catalysed by heme oxygenase (biliverdin-IX-beta and delta-forming): hugZ.

[Modules complete in this genome]
* Heme biosynthesis, plants and bacteria, glutamate => heme (M00121)
